One subsystem of 2015_07_15_model (marichards/methanococcus), a genome-scale metabolic model of an organism or community that the file does not name: 9 reactions and 8 genes.

1. N2-Acetyl-L-ornithine:2-oxoglutarate aminotransferase, EC 2.6.1.11
   2-Oxoglutarate + N-Acetylornithine <=> L-Glutamate + 2-Acetamido-5-oxopentanoate  (cytosol)
   Genes: mmp1101

2. Acetyl-CoA:L-glutamate N-acetyltransferase, EC 2.3.1.1
   Acetyl-CoA + L-Glutamate => H + CoA + N-Acetyl-L-glutamate  (cytosol)
   Genes: mmp0897

3. N2-Acetyl-L-ornithine:L-glutamate N-acetyltransferase, EC 2.3.1.35
   L-Glutamate + N-Acetylornithine <=> N-Acetyl-L-glutamate + Ornithine  (cytosol)
   Genes: mmp0897

4. ATP:N-acetyl-L-glutamate 5-phosphotransferase, EC 2.7.2.8
   H + ATP + N-Acetyl-L-glutamate <=> ADP + n-acetylglutamyl-phosphate  (cytosol)
   Genes: mmp0063

5. N-Acetyl-L-glutamate-5-semialdehyde:NADP+ 5-oxidoreductase, EC 1.2.1.38
   NADPH + n-acetylglutamyl-phosphate => NADP + Phosphate + 2-Acetamido-5-oxopentanoate  (cytosol)
   Genes: mmp0116

6. Carbamoyl-phosphate:L-ornithine carbamoyltransferase, EC 2.1.3.3
   Carbamoylphosphate + Ornithine => 2 H + Phosphate + Citrulline  (cytosol)
   Genes: mmp0553

7. L-Citrulline:L-aspartate ligase (AMP-forming), EC 6.3.4.5
   ATP + L-Aspartate + Citrulline <=> L-Argininosuccinate + PPi + AMP  (cytosol)
   Genes: mmp0073

8. N-(L-Argininosuccinate) arginie-lyase, EC 4.3.2.1
   L-Argininosuccinate <=> Fumarate + L-Arginine  (cytosol)
   Genes: mmp0013

9. N2-Acetyl-L-ornithine amidohydrolase, EC 3.5.1.14, 3.5.1.16
   H2O + N-Acetylornithine <=> Acetate + Ornithine  (cytosol)
   Genes: mmp1398

Genes: mmp0013, mmp1101, mmp0073, mmp0897, mmp0116, mmp0553, mmp1398, mmp0063

Subsystem: Arginine Biosynthesis